TRUNC_100 (petemeng/metagenomics-best-practices): 4-methylphenol degradation to protocatechuate
Organism: an organism or community that the file does not name
3 reactions and 3 genes.

- H2O + 4 Oxidizedferredoxin + p-Cresol ⇌ 4 H+ + p-Hydroxybenzaldehyde + 4 Reducedferredoxin in the cytosol. 4-cresol:acceptor oxidoreductase (methyl-hydroxylating) (EC 1.17.9.1), encoded by TRUNC_100__k141_11329_26 or TRUNC_100__k141_56029_36.
- H2O + NADP + p-Hydroxybenzaldehyde ⇌ 2 H+ + NADPH + 4-Hydroxybenzoate in the cytosol. 4-Hydroxybenzaldehyde:NADP+ oxidoreductase (EC 1.2.1.96), encoded by TRUNC_100__k141_48685_4.
- NAD + 4-Hydroxy-benzylalcohol ⇌ H+ + NADH + p-Hydroxybenzaldehyde in the cytosol. 4-hydroxy-benzyl-alcohol dehydrogenase (EC 1.17.9.1), encoded by TRUNC_100__k141_11329_26 or TRUNC_100__k141_56029_36.